# Metabolic pathways - Neobacillus thermocopriae (part 6 of 6)
KEGG pathway ntm01100
Organism: Neobacillus thermocopriae (Prokaryotes > Bacteria > Bacilli > Neobacillus)
Genes are placed on KEGG's reference pathway by orthology. The organism may not use every step.

Further reactions:
  Nicotinate D-ribonucleotide <=> Nicotinate D-ribonucleoside. Nicotinate D-ribonucleotide + H2O <=> Nicotinate D-ribonucleoside + Orthophosphate (R03346, EC 3.1.3.5). Catalysed by 5'-nucleotidase: BTDUT50_03750; 5'-nucleotidase / UDP-sugar diphosphatase: BTDUT50_03090.
  Nicotinate D-ribonucleoside <=> Nicotinate. Nicotinate D-ribonucleoside + Orthophosphate <=> Nicotinate + alpha-D-Ribose 1-phosphate + H+ (R02295, EC 2.4.2.1). Catalysed by purine-nucleoside phosphorylase: BTDUT50_10875; purine-nucleoside phosphorylase: deoD.
  NAD+ <=> NADP+. ATP + NAD+ <=> ADP + NADP+ (R00104, EC 2.7.1.23). Catalysed by NAD+ kinase: BTDUT50_05070, BTDUT50_13295.
  dGDP <=> dGTP. dGTP + Pyruvate <=> dGDP + Phosphoenolpyruvate (R01858, EC 2.7.1.40). Catalysed by pyruvate kinase: pyk.
  dGDP <=> dGMP. ATP + dGMP <=> ADP + dGDP (R02090, EC 2.7.4.8). Catalysed by guanylate kinase: BTDUT50_07075.
  dCDP <=> dCMP. ATP + dCMP <=> ADP + dCDP (R01665, EC 2.7.4.25). Catalysed by CMP/dCMP kinase: BTDUT50_10530.
  4-Methyl-2-oxopentanoate <=> L-Leucine. L-Leucine + H2O + NAD+ <=> 4-Methyl-2-oxopentanoate + Ammonia + NADH + H+ (R01088, EC 1.4.1.9). Catalysed by leucine dehydrogenase: BTDUT50_11210.
  Links Enzyme N6-(lipoyl)lysine + 4-Methyl-2-oxopentanoate and [Dihydrolipoyllysine-residue (2-methylpropanoyl)transferase] S-(3-methylbutanoyl)dihydrolipoyllysine. 4-Methyl-2-oxopentanoate + Enzyme N6-(lipoyl)lysine <=> [Dihydrolipoyllysine-residue (2-methylpropanoyl)transferase] S-(3-methylbutanoyl)dihydrolipoyllysine + CO2 (R01702, EC 1.2.4.4). Catalysed by 2-oxoisovalerate dehydrogenase E1 component subunit alpha: BTDUT50_11195; 2-oxoisovalerate dehydrogenase E1 component subunit beta: BTDUT50_11190.
  L-Alanine <=> Pyruvate. L-Alanine + NAD+ + H2O <=> Pyruvate + Ammonia + NADH + H+ (R00396, EC 1.4.1.1). Catalysed by alanine dehydrogenase: ald (BTDUT50_02050).
  L-Alanine <=> D-Alanine (R00401, EC 5.1.1.1). Catalysed by alanine racemase: BTDUT50_00605.
  N(omega)-Hydroxyarginine <=> Nitric oxide. 2 N(omega)-Hydroxyarginine + Reduced flavodoxin + 2 Oxygen <=> 2 L-Citrulline + 2 Nitric oxide + Oxidized flavodoxin + 2 H2O (R11713, EC 1.14.14.47). Catalysed by nitric-oxide synthase, bacterial: BTDUT50_00060.
  L-Arginine <=> N(omega)-Hydroxyarginine. 2 L-Arginine + 2 Reduced flavodoxin + 2 Oxygen <=> 2 N(omega)-Hydroxyarginine + 2 Oxidized flavodoxin + 2 H2O (R11712, EC 1.14.14.47). Catalysed by nitric-oxide synthase, bacterial: BTDUT50_00060.
  L-Citrulline <=> L-Arginine. 2 L-Arginine + 3 Reduced flavodoxin + 4 Oxygen <=> 2 L-Citrulline + 2 Nitric oxide + 3 Oxidized flavodoxin + 4 H2O (R11711, EC 1.14.14.47). Catalysed by nitric-oxide synthase, bacterial: BTDUT50_00060.
  Indole <=> L-Tryptophan. L-Serine + Indole <=> L-Tryptophan + H2O (R00674, EC 4.2.1.20). Catalysed by tryptophan synthase alpha chain: BTDUT50_10385; tryptophan synthase beta chain: trpB.
  D-Gluconic acid <=> 6-Phospho-D-gluconate. ATP + D-Gluconic acid <=> ADP + 6-Phospho-D-gluconate (R01737, EC 2.7.1.12). Catalysed by gluconokinase: BTDUT50_05900.
  O-Phospho-L-serine <=> L-Cysteine. O-Phospho-L-serine + Hydrogen sulfide <=> L-Cysteine + Orthophosphate (R07274, EC 2.5.1.47). Catalysed by cysteine synthase: cysK.
  Thiamine <=> 5-(2-Hydroxyethyl)-4-methylthiazole + 4-Amino-5-hydroxymethyl-2-methylpyrimidine. Thiamine + H2O <=> 4-Amino-5-hydroxymethyl-2-methylpyrimidine + 5-(2-Hydroxyethyl)-4-methylthiazole + H+ (R02133, EC 3.5.99.2). Catalysed by thiaminase (transcriptional activator TenA): tenA (BTDUT50_04310).
  4-Amino-5-aminomethyl-2-methylpyrimidine <=> 4-Amino-5-hydroxymethyl-2-methylpyrimidine. 4-Amino-5-aminomethyl-2-methylpyrimidine + H2O <=> 4-Amino-5-hydroxymethyl-2-methylpyrimidine + Ammonia (R09993, EC 3.5.99.2). Catalysed by thiaminase (transcriptional activator TenA): tenA.
  Thymine <=> Thymidine. Thymidine + Orthophosphate <=> Thymine + 2-Deoxy-D-ribose 1-phosphate (R01570, EC 2.4.2.2). Catalysed by pyrimidine-nucleoside phosphorylase: deoA.
  Thymidine <=> dTMP. ATP + Thymidine <=> ADP + dTMP (R01567, EC 2.7.1.21). Catalysed by thymidine kinase: BTDUT50_02370.
  dTTP <=> dTMP. dTTP + H2O <=> dTMP + Diphosphate (R11323, EC 3.6.1.-). Catalysed by nucleoside triphosphate pyrophosphatase: BTDUT50_12510.
  Thymidine <=> dTMP. dTMP + H2O <=> Thymidine + Orthophosphate (R01569, EC 3.1.3.5). Catalysed by 5'-nucleotidase: BTDUT50_03750; 5'-nucleotidase / UDP-sugar diphosphatase: BTDUT50_03090.
  3-Hydroxypimeloyl-CoA <=> 3-Oxopimeloyl-CoA. 3-Hydroxypimeloyl-CoA + NAD+ <=> 3-Oxopimeloyl-CoA + NADH + H+ (R05305, EC 1.1.1.35). Catalysed by 3-hydroxyacyl-CoA dehydrogenase: BTDUT50_03645.
  3-Oxopimeloyl-CoA <=> Glutaryl-CoA. 3-Oxopimeloyl-CoA + CoA <=> Glutaryl-CoA + Acetyl-CoA (R05586, EC 2.3.1.16). Catalysed by acetyl-CoA acyltransferase: BTDUT50_03650, BTDUT50_08460.
  Biotin <=> Biotinyl-5'-AMP. ATP + Biotin <=> Diphosphate + Biotinyl-5'-AMP (R01074, EC 6.3.4.15). Catalysed by BirA family transcriptional regulator, biotin operon repressor / biotin---[acetyl-CoA-carboxylase] ligase: BTDUT50_10290.
  Biotinyl-5'-AMP <=> Holo-[carboxylase]. Biotinyl-5'-AMP + Apo-[carboxylase] <=> AMP + Holo-[carboxylase] (R05145, EC 6.3.4.15). Catalysed by BirA family transcriptional regulator, biotin operon repressor / biotin---[acetyl-CoA-carboxylase] ligase: BTDUT50_10290.
  Starch <=> Dextrin. Starch <=> Dextrin + Maltose (R02112, EC 3.2.1.133). Catalysed by cyclomaltodextrinase / maltogenic alpha-amylase / neopullulanase: BTDUT50_04745.
  Cyclomaltodextrin <=> Maltodextrin. Cyclomaltodextrin + H2O <=> Maltodextrin (R03122, EC 3.2.1.54). Catalysed by cyclomaltodextrinase / maltogenic alpha-amylase / neopullulanase: BTDUT50_04745.
  Maltodextrin <=> Maltose. Maltodextrin + H2O <=> Maltose (R11262, EC 3.2.1.133). Catalysed by cyclomaltodextrinase / maltogenic alpha-amylase / neopullulanase: BTDUT50_04745.
  Maltose <=> D-Glucose. Maltose + H2O <=> 2 D-Glucose (R00028, EC 3.2.1.20). Catalysed by alpha-glucosidase: BTDUT50_04285, BTDUT50_04770.
  Tetrahydrobiopterin <=> 7,8-Dihydrobiopterin. Tetrahydrobiopterin + NADP+ <=> 7,8-Dihydrobiopterin + NADPH + H+ (R11765, EC 1.5.1.3). Catalysed by dihydrofolate reductase: BTDUT50_08770.
  Molybdoenzyme molybdenum cofactor <=> Guanylyl molybdenum cofactor. Molybdoenzyme molybdenum cofactor + GTP <=> Guanylyl molybdenum cofactor + Diphosphate (R11581, EC 2.7.7.77). Catalysed by molybdenum cofactor guanylyltransferase: BTDUT50_10985.
  5-Oxoproline <=> L-Glutamate. ATP + 5-Oxoproline + 2 H2O <=> ADP + Orthophosphate + L-Glutamate (R00251, EC 3.5.2.9). Catalysed by 5-oxoprolinase (ATP-hydrolysing) subunit A: BTDUT50_08695.
  Propanoate <=> Propanoyl phosphate. ATP + Propanoate <=> ADP + Propanoyl phosphate (R01353, EC 2.7.2.1). Catalysed by acetate kinase: BTDUT50_13270.
  D-Tagatose 6-phosphate <=> D-Tagatose 1,6-bisphosphate. D-Tagatose 6-phosphate + ATP <=> D-Tagatose 1,6-bisphosphate + ADP (R03236, EC 2.7.1.11). Catalysed by 6-phosphofructokinase 1: pfkA.
  D-Tagatose 6-phosphate <=> D-Tagatose 1,6-bisphosphate. CTP + D-Tagatose 6-phosphate <=> CDP + D-Tagatose 1,6-bisphosphate (R03237, EC 2.7.1.11). Catalysed by 6-phosphofructokinase 1: pfkA.
  D-Tagatose 6-phosphate <=> D-Tagatose 1,6-bisphosphate. UTP + D-Tagatose 6-phosphate <=> UDP + D-Tagatose 1,6-bisphosphate (R03238, EC 2.7.1.11). Catalysed by 6-phosphofructokinase 1: pfkA.
  D-Tagatose 6-phosphate <=> D-Tagatose 1,6-bisphosphate. ITP + D-Tagatose 6-phosphate <=> IDP + D-Tagatose 1,6-bisphosphate (R03239, EC 2.7.1.11). Catalysed by 6-phosphofructokinase 1: pfkA.
  myo-Inositol 4-phosphate <=> myo-Inositol. myo-Inositol 4-phosphate + H2O <=> myo-Inositol + Orthophosphate (R01186, EC 3.1.3.25). Catalysed by myo-inositol-1(or 4)-monophosphatase: BTDUT50_06625.
  5-Hydroxy-N-formylkynurenine <=> 5-Hydroxykynurenine. 5-Hydroxy-N-formylkynurenine + H2O <=> 5-Hydroxykynurenine + Formate (R04911, EC 3.5.1.9). Catalysed by arylformamidase: BTDUT50_11130.
  3,4-Dihydroxymandelaldehyde <=> 3,4-Dihydroxyphenylethyleneglycol. 3,4-Dihydroxyphenylethyleneglycol + NAD+ <=> 3,4-Dihydroxymandelaldehyde + NADH + H+ (R04880, EC 1.1.1.1). Catalysed by acetaldehyde dehydrogenase / alcohol dehydrogenase: BTDUT50_02005; alcohol dehydrogenase, propanol-preferring: BTDUT50_02400, BTDUT50_14105.
  L-Glutamate 5-semialdehyde <=> L-Glutamate. L-Glutamate 5-semialdehyde + NAD+ + H2O <=> L-Glutamate + NADH + H+ (R00245, EC 1.2.1.88). Catalysed by 1-pyrroline-5-carboxylate dehydrogenase: pruA.
  3'-Phosphoadenylyl sulfate <=> Adenylyl sulfate. 3'-Phosphoadenylyl sulfate + H2O <=> Adenylyl sulfate + Orthophosphate (R00508, EC 3.1.3.7). Catalysed by bifunctional oligoribonuclease and PAP phosphatase NrnA: BTDUT50_13220.
  Raffinose <=> Melibiose. Raffinose + H2O <=> Melibiose + D-Fructose (R02410, EC 3.2.1.26). Catalysed by beta-fructofuranosidase: BTDUT50_02085, BTDUT50_09905.
  Stachyose <=> D-Gal alpha 1->6D-Gal alpha 1->6D-Glucose. Stachyose + H2O <=> D-Gal alpha 1->6D-Gal alpha 1->6D-Glucose + D-Fructose (R03635, EC 3.2.1.26). Catalysed by beta-fructofuranosidase: BTDUT50_02085, BTDUT50_09905.
  sn-Glycerol 3-phosphate <=> Glycerone phosphate. sn-Glycerol 3-phosphate + NAD+ <=> Glycerone phosphate + NADH + H+ (R00842, EC 1.1.1.94). Catalysed by glycerol-3-phosphate dehydrogenase (NAD(P)+): BTDUT50_10485.
  sn-Glycerol 3-phosphate <=> Glycerone phosphate. sn-Glycerol 3-phosphate + NADP+ <=> Glycerone phosphate + NADPH + H+ (R00844, EC 1.1.1.94). Catalysed by glycerol-3-phosphate dehydrogenase (NAD(P)+): BTDUT50_10485.
  sn-Glycerol 3-phosphate <=> Glycerol. ATP + Glycerol <=> ADP + sn-Glycerol 3-phosphate (R00847, EC 2.7.1.30). Catalysed by glycerol kinase: glpK (BTDUT50_08620).
  sn-Glycerol 3-phosphate <=> Glycerone phosphate. sn-Glycerol 3-phosphate + FAD <=> Glycerone phosphate + FADH2 (R00848, EC 1.1.5.3). Catalysed by glycerol-3-phosphate dehydrogenase: BTDUT50_10190.
  sn-Glycerol 3-phosphate <=> 1-Acyl-sn-glycerol 3-phosphate. Acyl phosphate + sn-Glycerol 3-phosphate <=> 1-Acyl-sn-glycerol 3-phosphate + Orthophosphate (R12241, EC 2.3.1.275). Catalysed by acyl phosphate:glycerol-3-phosphate acyltransferase: BTDUT50_08810.
  1,2-Diacyl-sn-glycerol <=> Phosphatidate. ATP + 1,2-Diacyl-sn-glycerol <=> ADP + Phosphatidate (R02240, EC 2.7.1.107). Catalysed by diacylglycerol kinase (ATP): BTDUT50_00190.
  1,2-Diacyl-sn-glycerol <=> 3-D-Glucosyl-1,2-diacylglycerol. UDP-glucose + 1,2-Diacyl-sn-glycerol <=> UDP + 3-D-Glucosyl-1,2-diacylglycerol (R02689, EC 2.4.1.315). Catalysed by processive 1,2-diacylglycerol beta-glucosyltransferase: BTDUT50_00650.
  3-D-Glucosyl-1,2-diacylglycerol <=> Diglucosyldiacylglycerol. 3-D-Glucosyl-1,2-diacylglycerol + UDP-glucose <=> Diglucosyldiacylglycerol + UDP (R04377, EC 2.4.1.315). Catalysed by processive 1,2-diacylglycerol beta-glucosyltransferase: BTDUT50_00650.
  Diglucosyldiacylglycerol <=> Glycerophosphoglycoglycerolipid. Phosphatidylglycerol + Diglucosyldiacylglycerol <=> 1,2-Diacyl-sn-glycerol + Glycerophosphoglycoglycerolipid (R05081, EC 2.7.8.20). Catalysed by lipoteichoic acid synthase: BTDUT50_11585.
  alpha-Kojibiosyldiacylglycerol <=> Glycerophosphoglycoglycerolipid. Phosphatidylglycerol + alpha-Kojibiosyldiacylglycerol <=> 1,2-Diacyl-sn-glycerol + Glycerophosphoglycoglycerolipid (R10849, EC 2.7.8.20). Catalysed by lipoteichoic acid synthase: BTDUT50_11585.
  3-(Methylthio)propanoate <=> 1,2-Dihydroxy-5-(methylthio)pent-1-en-3-one. 1,2-Dihydroxy-5-(methylthio)pent-1-en-3-one + Oxygen <=> 3-(Methylthio)propanoate + Formate + CO (R07363, EC 1.13.11.53). Catalysed by 1,2-dihydroxy-3-keto-5-methylthiopentene dioxygenase: BTDUT50_06110.
  CDP-diacylglycerol <=> Phosphatidylglycerophosphate. CDP-diacylglycerol + sn-Glycerol 3-phosphate <=> CMP + Phosphatidylglycerophosphate (R01801, EC 2.7.8.5). Catalysed by CDP-diacylglycerol---glycerol-3-phosphate 3-phosphatidyltransferase: pgsA (BTDUT50_08340).
  Cardiolipin <=> Phosphatidylglycerol. 2 Phosphatidylglycerol <=> Cardiolipin + Glycerol (R07390, EC 2.7.8.-). Catalysed by cardiolipin synthase A/B: cls (BTDUT50_02280), cls (BTDUT50_05020).
  D-Glucose 6-phosphate <=> D-Glucose. ATP + D-Glucose <=> ADP + D-Glucose 6-phosphate (R00299, EC 2.7.1.2). Catalysed by glucokinase: BTDUT50_11590.
  D-Glucose 6-phosphate <=> D-Fructose 6-phosphate (R00771, EC 5.3.1.9). Catalysed by glucose-6-phosphate isomerase: BTDUT50_03975.
  Glutathione disulfide <=> Glutathione. Hydrogen peroxide + 2 Glutathione <=> Glutathione disulfide + 2 H2O (R00274, EC 1.11.1.9). Catalysed by glutathione peroxidase: BTDUT50_09510.
  L-Asparagine <=> L-Aspartate. L-Asparagine + H2O <=> L-Aspartate + Ammonia (R00485, EC 3.5.1.1). Catalysed by L-asparaginase: BTDUT50_05830.
  L-Asparagine <=> L-Aspartate. ATP + L-Aspartate + L-Glutamine + H2O <=> AMP + Diphosphate + L-Asparagine + L-Glutamate (R00578, EC 6.3.5.4). Catalysed by asparagine synthase (glutamine-hydrolysing): asnB (BTDUT50_04730), asnB (BTDUT50_09840).
  ITP <=> IDP. ITP + H2O <=> IDP + Orthophosphate (R00719, EC 3.6.1.73). Catalysed by inosine/xanthosine triphosphatase: yjjX (BTDUT50_13465).
  ITP <=> IMP. ITP + H2O <=> IMP + Diphosphate (R00720, EC 3.6.1.66). Catalysed by XTP/dITP diphosphohydrolase: BTDUT50_12750.
  ITP <=> IDP. ATP + IDP <=> ADP + ITP (R00722, EC 2.7.4.6). Catalysed by nucleoside-diphosphate kinase: BTDUT50_10435.
  Ethanol <=> Acetaldehyde. Ethanol + NAD+ <=> Acetaldehyde + NADH + H+ (R00754, EC 1.1.1.1). Catalysed by acetaldehyde dehydrogenase / alcohol dehydrogenase: BTDUT50_02005; alcohol dehydrogenase, propanol-preferring: BTDUT50_02400, BTDUT50_14105.
  D-Ribose <=> D-Ribose 5-phosphate. ATP + D-Ribose <=> ADP + D-Ribose 5-phosphate (R01051, EC 2.7.1.15). Catalysed by ribokinase: rbsK (BTDUT50_02645).
  ADP-ribose <=> D-Ribose 5-phosphate. ADP-ribose + H2O <=> AMP + D-Ribose 5-phosphate (R01054, EC 3.6.1.13, 3.6.1.-). Catalysed by ADP-ribose diphosphatase: BTDUT50_10905.
  Butanal <=> Butanoyl-CoA. Butanal + CoA + NAD+ <=> Butanoyl-CoA + NADH + H+ (R01172, EC 1.2.1.10). Catalysed by acetaldehyde dehydrogenase / alcohol dehydrogenase: BTDUT50_02005; acetaldehyde dehydrogenase: BTDUT50_14555.
  Butanoylphosphate <=> Butanoyl-CoA. Butanoyl-CoA + Orthophosphate <=> CoA + Butanoylphosphate (R01174, EC 2.3.1.19). Catalysed by phosphate butyryltransferase: BTDUT50_11215.
  O-Acetyl-L-homoserine <=> L-Homocysteine. O-Acetyl-L-homoserine + Hydrogen sulfide <=> L-Homocysteine + Acetate (R01287, EC 2.5.1.49). Catalysed by O-acetylhomoserine (thiol)-lyase: BTDUT50_03690.
  2-Oxosuccinamate <=> Oxaloacetate. 2-Oxosuccinamate + H2O <=> Oxaloacetate + Ammonia (R00348, EC 3.5.1.3). Catalysed by omega-amidase: BTDUT50_06085.
  Acyl-[acyl-carrier protein] <=> trans-2,3-Dehydroacyl-[acyl-carrier protein]. Acyl-[acyl-carrier protein] + NADP+ <=> trans-2,3-Dehydroacyl-[acyl-carrier protein] + NADPH + H+ (R01404, EC 1.3.1.10). Catalysed by enoyl-[acyl-carrier protein] reductase I: BTDUT50_05095.
  Cob(I)alamin <=> Cobamide coenzyme. ATP + Cob(I)alamin <=> Triphosphate + Cobamide coenzyme (R01492, EC 2.5.1.17). Catalysed by cob(I)alamin adenosyltransferase: BTDUT50_10650; cob(I)alamin adenosyltransferase: cobO.
  Deoxycytidine <=> dCMP. dCMP + H2O <=> Deoxycytidine + Orthophosphate (R01664, EC 3.1.3.5). Catalysed by 5'-nucleotidase: BTDUT50_03750; 5'-nucleotidase / UDP-sugar diphosphatase: BTDUT50_03090.
  Deoxycytidine <=> dCMP. ATP + Deoxycytidine <=> ADP + dCMP (R01666, EC 2.7.1.74). Catalysed by deoxyadenosine/deoxycytidine kinase: BTDUT50_01650.
  (R)-S-Lactoylglutathione <=> (R)-Lactate. (R)-S-Lactoylglutathione + H2O <=> Glutathione + (R)-Lactate (R01736, EC 3.1.2.6). Catalysed by hydroxyacylglutathione hydrolase: BTDUT50_11570.
  O-Acetyl-L-homoserine <=> L-Homoserine. Acetyl-CoA + L-Homoserine <=> CoA + O-Acetyl-L-homoserine (R01776, EC 2.3.1.31). Catalysed by homoserine O-succinyltransferase/O-acetyltransferase: BTDUT50_08720.
  O-Acetyl-L-homoserine <=> L-Homocysteine. O-Acetyl-L-homoserine + Thiosulfate + Thioredoxin + H+ <=> L-Homocysteine + Sulfite + Thioredoxin disulfide + Acetate (R02026). Catalysed by cystathionine gamma-synthase: BTDUT50_05275; O-acetylhomoserine (thiol)-lyase: BTDUT50_03690.
  (S)-Lactaldehyde <=> Methylglyoxal. (S)-Lactaldehyde + NADP+ <=> Methylglyoxal + NADPH + H+ (R02260, EC 1.1.1.283). Catalysed by methylglyoxal/glyoxal reductase: BTDUT50_09925.
  Nicotinamide-beta-riboside <=> Nicotinamide. Nicotinamide-beta-riboside + Orthophosphate <=> Nicotinamide + alpha-D-Ribose 1-phosphate (R02294, EC 2.4.2.1). Catalysed by purine-nucleoside phosphorylase: BTDUT50_10875; purine-nucleoside phosphorylase: deoD.
  Nicotinamide-beta-riboside <=> Nicotinamide D-ribonucleotide. Nicotinamide D-ribonucleotide + H2O <=> Nicotinamide-beta-riboside + Orthophosphate (R02323, EC 3.1.3.5). Catalysed by 5'-nucleotidase: BTDUT50_03750; 5'-nucleotidase / UDP-sugar diphosphatase: BTDUT50_03090.
  Nicotinamide D-ribonucleotide <=> NAD+. ATP + Nicotinamide D-ribonucleotide <=> Diphosphate + NAD+ (R00137, EC 2.7.7.18). Catalysed by nicotinate-nucleotide adenylyltransferase: BTDUT50_12005.
  Deoxycytidine <=> Deoxyuridine. Deoxycytidine + H2O <=> Deoxyuridine + Ammonia (R02485, EC 3.5.4.5). Catalysed by cytidine deaminase: BTDUT50_02110.
  Deoxyuridine <=> dUMP. ATP + Deoxyuridine <=> ADP + dUMP (R02099, EC 2.7.1.21). Catalysed by thymidine kinase: BTDUT50_02370.
  Deoxyuridine <=> dUMP. dUMP + H2O <=> Deoxyuridine + Orthophosphate (R02102, EC 3.1.3.5). Catalysed by 5'-nucleotidase: BTDUT50_03750; 5'-nucleotidase / UDP-sugar diphosphatase: BTDUT50_03090.
  Deoxyuridine <=> Uracil. Deoxyuridine + Orthophosphate <=> Uracil + 2-Deoxy-D-ribose 1-phosphate (R02484, EC 2.4.2.2, 2.4.2.1). Catalysed by pyrimidine-nucleoside phosphorylase: deoA; purine-nucleoside phosphorylase: BTDUT50_10875; purine-nucleoside phosphorylase: deoD.
  beta-D-Fructose 6-phosphate <=> alpha-D-Glucose 6-phosphate. alpha-D-Glucose 6-phosphate <=> beta-D-Fructose 6-phosphate (R02740, EC 5.3.1.9). Catalysed by glucose-6-phosphate isomerase: BTDUT50_03975.
  2-Deoxy-D-ribose 1-phosphate <=> 2-Deoxy-D-ribose 5-phosphate (R02749, EC 5.4.2.7). Catalysed by phosphopentomutase: deoB.
  2-Deoxy-D-ribose 5-phosphate <=> D-Glyceraldehyde 3-phosphate. 2-Deoxy-D-ribose 5-phosphate <=> D-Glyceraldehyde 3-phosphate + Acetaldehyde (R01066, EC 4.1.2.4). Catalysed by deoxyribose-phosphate aldolase: deoC (BTDUT50_02100).
  2-Deoxy-D-ribose 5-phosphate <=> Deoxyribose. 2-Deoxy-D-ribose 5-phosphate + ADP <=> Deoxyribose + ATP (R02750, EC 2.7.1.15). Catalysed by ribokinase: rbsK.
  3-Oxoacyl-[acyl-carrier protein] <=> (3R)-3-Hydroxyacyl-[acyl-carrier protein]. (3R)-3-Hydroxyacyl-[acyl-carrier protein] + NADP+ <=> 3-Oxoacyl-[acyl-carrier protein] + NADPH + H+ (R02767, EC 1.1.1.100). Catalysed by 3-oxoacyl-[acyl-carrier protein] reductase: BTDUT50_06360, BTDUT50_07195, fabG.
  (3R)-3-Hydroxyacyl-[acyl-carrier protein] <=> trans-2,3-Dehydroacyl-[acyl-carrier protein]. (3R)-3-Hydroxyacyl-[acyl-carrier protein] <=> trans-2,3-Dehydroacyl-[acyl-carrier protein] + H2O (R10208, EC 4.2.1.59). Catalysed by 3-hydroxyacyl-[acyl-carrier-protein] dehydratase: fabZ.
  UDP-N-acetylmuramoyl-L-alanine <=> UDP-N-acetylmuramoyl-L-alanyl-D-glutamate. ATP + UDP-N-acetylmuramoyl-L-alanine + D-Glutamate <=> ADP + Orthophosphate + UDP-N-acetylmuramoyl-L-alanyl-D-glutamate (R02783, EC 6.3.2.9). Catalysed by UDP-N-acetylmuramoylalanine--D-glutamate ligase: BTDUT50_06885.
  UDP-N-acetylmuramoyl-L-alanyl-gamma-D-glutamyl-L-lysine <=> UDPMurNAc(oyl-L-Ala-D-gamma-Glu-L-Lys-D-Ala-D-Ala). ATP + UDP-N-acetylmuramoyl-L-alanyl-gamma-D-glutamyl-L-lysine + D-Alanyl-D-alanine <=> ADP + Orthophosphate + UDPMurNAc(oyl-L-Ala-D-gamma-Glu-L-Lys-D-Ala-D-Ala) (R04573, EC 6.3.2.10). Catalysed by UDP-N-acetylmuramoyl-tripeptide--D-alanyl-D-alanine ligase: BTDUT50_00625.
  UDPMurNAc(oyl-L-Ala-D-gamma-Glu-L-Lys-D-Ala-D-Ala) <=> MurAc(oyl-L-Ala-D-gamma-Glu-L-Lys-D-Ala-D-Ala)-diphospho-undecaprenol. UDPMurNAc(oyl-L-Ala-D-gamma-Glu-L-Lys-D-Ala-D-Ala) + di-trans,poly-cis-Undecaprenyl phosphate <=> UMP + MurAc(oyl-L-Ala-D-gamma-Glu-L-Lys-D-Ala-D-Ala)-diphospho-undecaprenol (R05629, EC 2.7.8.13). Catalysed by phospho-N-acetylmuramoyl-pentapeptide-transferase: BTDUT50_06880.
  MurAc(oyl-L-Ala-D-gamma-Glu-L-Lys-D-Ala-D-Ala)-diphospho-undecaprenol <=> Undecaprenyl-diphospho-N-acetylmuramoyl-(N-acetylglucosamine)-L-alanyl-gamma-D-glutamyl-L-lysyl-D-alanyl-D-alanine. MurAc(oyl-L-Ala-D-gamma-Glu-L-Lys-D-Ala-D-Ala)-diphospho-undecaprenol + UDP-N-acetyl-alpha-D-glucosamine <=> Undecaprenyl-diphospho-N-acetylmuramoyl-(N-acetylglucosamine)-L-alanyl-gamma-D-glutamyl-L-lysyl-D-alanyl-D-alanine + UDP (R05662, EC 2.4.1.227). Catalysed by UDP-N-acetylglucosamine--N-acetylmuramyl-(pentapeptide) pyrophosphoryl-undecaprenol N-acetylglucosamine transferase: murG.
  XTP <=> Xanthosine 5'-phosphate. XTP + H2O <=> Xanthosine 5'-phosphate + Diphosphate (R02720, EC 3.6.1.66). Catalysed by XTP/dITP diphosphohydrolase: BTDUT50_12750.
  Pantetheine <=> Pantetheine 4'-phosphate. ATP + Pantetheine <=> ADP + Pantetheine 4'-phosphate (R02971, EC 2.7.1.33). Catalysed by type III pantothenate kinase: BTDUT50_01365.
  3-Mercaptolactate <=> Mercaptopyruvate. 3-Mercaptolactate + NAD+ <=> Mercaptopyruvate + NADH + H+ (R03104, EC 1.1.1.27). Catalysed by L-lactate dehydrogenase: BTDUT50_11620.
  UDP-N-acetylmuramoyl-L-alanine <=> UDP-N-acetylmuramate. ATP + UDP-N-acetylmuramate + L-Alanine <=> ADP + Orthophosphate + UDP-N-acetylmuramoyl-L-alanine (R03193, EC 6.3.2.8). Catalysed by UDP-N-acetylmuramate--alanine ligase: BTDUT50_13435.
  O-Acetyl-L-homoserine <=> L-Cystathionine. O-Acetyl-L-homoserine + L-Cysteine <=> L-Cystathionine + Acetate (R03217, EC 2.5.1.48). Catalysed by cystathionine gamma-synthase: BTDUT50_05275.
  2',3'-Cyclic AMP <=> 3'-AMP. 2',3'-Cyclic AMP + H2O <=> 3'-AMP (R03537, EC 3.1.4.16). Catalysed by 2',3'-cyclic-nucleotide 2'-phosphodiesterase: BTDUT50_08370.
  2',3'-Cyclic UMP <=> 3'-UMP. 2',3'-Cyclic UMP + H2O <=> 3'-UMP (R03538, EC 3.1.4.16). Catalysed by 2',3'-cyclic-nucleotide 2'-phosphodiesterase: BTDUT50_08370.
  Carbamate <=> Carbamoyl phosphate. ATP + Carbamate <=> ADP + Carbamoyl phosphate (R01395, EC 6.3.5.5). Catalysed by carbamoyl-phosphate synthase large subunit: BTDUT50_04910, BTDUT50_07030; carbamoyl-phosphate synthase small subunit: BTDUT50_07025.
  D-Allose 6-phosphate <=> D-Allulose 6-phosphate (R09030, EC 5.3.1.6). Catalysed by ribose 5-phosphate isomerase B: rpiB.
  L-Selenocysteine <=> L-Alanine + Hydrogen selenide. L-Selenocysteine + Reduced acceptor <=> Hydrogen selenide + L-Alanine + Acceptor (R03599, EC 4.4.1.16). Catalysed by cysteine desulfurase / selenocysteine lyase: BTDUT50_03725.
  Phylloquinone <=> Phylloquinol. Phylloquinone + NADH + H+ <=> Phylloquinol + NAD+ (R03816, EC 1.6.5.2). Catalysed by NAD(P)H dehydrogenase (quinone): BTDUT50_14360.
  Glutaminyl-tRNA <=> L-Glutamyl-tRNA(Gln). Glutaminyl-tRNA + L-Glutamate + Orthophosphate + ADP <=> L-Glutamyl-tRNA(Gln) + L-Glutamine + ATP + H2O (R03905, EC 6.3.5.7). Catalysed by aspartyl-tRNA(Asn)/glutamyl-tRNA(Gln) amidotransferase subunit A: gatA (BTDUT50_00270); aspartyl-tRNA(Asn)/glutamyl-tRNA(Gln) amidotransferase subunit B: BTDUT50_00265; aspartyl-tRNA(Asn)/glutamyl-tRNA(Gln) amidotransferase subunit C: BTDUT50_00275.
  L-Glutamyl-tRNA(Gln) <=> L-Glutamate. ATP + L-Glutamate + tRNA(Gln) <=> AMP + Diphosphate + L-Glutamyl-tRNA(Gln) (R03651, EC 6.1.1.24). Catalysed by nondiscriminating glutamyl-tRNA synthetase: BTDUT50_01205.
  2',3'-Cyclic CMP <=> 3'-CMP. 2',3'-Cyclic CMP + H2O <=> 3'-CMP (R03929, EC 3.1.4.16). Catalysed by 2',3'-cyclic-nucleotide 2'-phosphodiesterase: BTDUT50_08370.
  2-Methylbut-2-enoyl-CoA <=> (S)-2-Methylbutanoyl-CoA. (S)-2-Methylbutanoyl-CoA + Acceptor <=> 2-Methylbut-2-enoyl-CoA + Reduced acceptor (R03172, EC 1.3.8.1, 1.3.8.7). Catalysed by butyryl-CoA dehydrogenase: BTDUT50_02305; acyl-CoA dehydrogenase: BTDUT50_08440.
  L-Selenocysteine <=> L-Selenocystathionine. O-Phosphorylhomoserine + L-Selenocysteine <=> L-Selenocystathionine + Orthophosphate (R04944, EC 2.5.1.48). Catalysed by cystathionine gamma-synthase: BTDUT50_05275.
  L-Selenocystathionine <=> Selenohomocysteine. L-Selenocystathionine + H2O <=> Selenohomocysteine + Ammonia + Pyruvate (R04941, EC 4.4.1.13). Catalysed by cysteine-S-conjugate beta-lyase: BTDUT50_05280.
  Selenohomocysteine <=> L-Selenomethionine. Selenohomocysteine + 5-Methyltetrahydropteroyltri-L-glutamate <=> L-Selenomethionine + Tetrahydropteroyltri-L-glutamate (R09365, EC 2.1.1.13, 2.1.1.14). Catalysed by 5-methyltetrahydrofolate--homocysteine methyltransferase: metH; 5-methyltetrahydropteroyltriglutamate--homocysteine methyltransferase: metE; methionine synthase / methylenetetrahydrofolate reductase (NADH): BTDUT50_04825.
  L-Selenomethionine <=> Selenomethionyl-tRNA(Met). ATP + L-Selenomethionine + tRNA(Met) <=> AMP + Diphosphate + Selenomethionyl-tRNA(Met) (R04773, EC 6.1.1.10). Catalysed by methionyl-tRNA synthetase: BTDUT50_01535.
  L-Selenocysteine <=> L-Selenocystathionine. O-Succinyl-L-homoserine + L-Selenocysteine <=> L-Selenocystathionine + Succinate (R04946, EC 2.5.1.48). Catalysed by cystathionine gamma-synthase: BTDUT50_05275.
  2',3'-Cyclic GMP <=> Guanosine 3'-phosphate. 2',3'-Cyclic GMP + H2O <=> Guanosine 3'-phosphate (R05135, EC 3.1.4.16). Catalysed by 2',3'-cyclic-nucleotide 2'-phosphodiesterase: BTDUT50_08370.
  trans-3-Chloroallyl aldehyde <=> trans-3-Chloro-2-propene-1-ol. trans-3-Chloro-2-propene-1-ol + NAD+ <=> trans-3-Chloroallyl aldehyde + NADH + H+ (R05233, EC 1.1.1.1). Catalysed by acetaldehyde dehydrogenase / alcohol dehydrogenase: BTDUT50_02005; alcohol dehydrogenase, propanol-preferring: BTDUT50_02400, BTDUT50_14105.
  cis-3-Chloroallyl aldehyde <=> cis-3-Chloro-2-propene-1-ol. cis-3-Chloro-2-propene-1-ol + NAD+ <=> cis-3-Chloroallyl aldehyde + NADH + H+ (R05234, EC 1.1.1.1). Catalysed by acetaldehyde dehydrogenase / alcohol dehydrogenase: BTDUT50_02005; alcohol dehydrogenase, propanol-preferring: BTDUT50_02400, BTDUT50_14105.
  scyllo-Inositol <=> 2,4,6/3,5-Pentahydroxycyclohexanone. scyllo-Inositol + NADP+ <=> 2,4,6/3,5-Pentahydroxycyclohexanone + NADPH + H+ (R09954, EC 1.1.1.-). Catalysed by scyllo-inositol 2-dehydrogenase (NADP+): BTDUT50_02745.
  (S)-2-Aminobutanoate <=> 2-Oxobutanoate. (S)-2-Aminobutanoate + 2-Oxoglutarate <=> 2-Oxobutanoate + L-Glutamate (R10991, EC 2.6.1.42). Catalysed by branched-chain amino acid aminotransferase: BTDUT50_12735.
  Isomaltose <=> D-Glucose. Isomaltose + H2O <=> alpha-D-Glucose + D-Glucose (R01718, EC 3.2.1.10). Catalysed by oligo-1,6-glucosidase: BTDUT50_02170, BTDUT50_04525.
  Acyl-[acyl-carrier protein] <=> Acyl phosphate. Acyl-[acyl-carrier protein] + Orthophosphate <=> Acyl phosphate + Acyl-carrier protein (R12240, EC 2.3.1.274). Catalysed by phosphate acyltransferase: BTDUT50_07185.
  Acyl-[acyl-carrier protein] + Malonyl-[acyl-carrier protein] <=> 3-Oxoacyl-[acyl-carrier protein] + CO2 + Acyl-carrier protein (R02768, EC 2.3.1.179). Catalysed by 3-oxoacyl-[acyl-carrier-protein] synthase II: fabF.

Other genes on the map:
  BTDUT50_02475: F0F1 ATP synthase subunit A [K02108]
  atpF (BTDUT50_02485): ATP synthase F0 subunit B [K02109]
  BTDUT50_02480: F0F1 ATP synthase subunit C [K02110]
  atpA (BTDUT50_02495): F0F1 ATP synthase subunit alpha [K02111; EC 7.1.2.2, 7.2.2.1]
  atpD (BTDUT50_02505): ATP synthase subunit beta [K02112; EC 7.1.2.2, 7.2.2.1]
  BTDUT50_02490: F0F1 ATP synthase subunit delta [K02113]
  BTDUT50_02510: ATP synthase epsilon chain [K02114]
  BTDUT50_02500: F0F1 ATP synthase subunit gamma [K02115]
  ctaD (BTDUT50_06705): cytochrome c oxidase subunit I [K02274; EC 7.1.1.9]
  BTDUT50_09320: cytochrome C [K02274; EC 7.1.1.9]
  coxB (BTDUT50_06700): cytochrome c oxidase subunit II [K02275; EC 7.1.1.9]
  BTDUT50_09315: cytochrome B5 [K02275; EC 7.1.1.9]
  BTDUT50_06710: cytochrome (ubi)quinol oxidase subunit III [K02276; EC 7.1.1.9]
  ctaF (BTDUT50_06715): cytochrome c oxidase subunit IVB [K02277; EC 7.1.1.9]
  BTDUT50_13375: peptidoglycan glycosyltransferase [K03693]
  BTDUT50_03865: NAD(P)/FAD-dependent oxidoreductase [K03885; EC 1.6.5.9]
  BTDUT50_03900: NAD(P)/FAD-dependent oxidoreductase [K03885; EC 1.6.5.9]
  BTDUT50_10350: menaquinol-cytochrome C reductase [K03886; EC 7.1.1.8]
  BTDUT50_10345: cytochrome b6 [K03887; EC 7.1.1.8]
  BTDUT50_10340: cytochrome C oxidase Cbb3 [K03888; EC 7.1.1.8]
  BTDUT50_10225: penicillin-binding protein [K05366; EC 2.4.99.28, 3.4.16.4]
  BTDUT50_01675: D-alanyl-D-alanine carboxypeptidase [K07258; EC 3.4.16.4]
  BTDUT50_10740: D-alanyl-D-alanine carboxypeptidase [K07258; EC 3.4.16.4]
  BTDUT50_10865: D-alanyl-D-alanine carboxypeptidase [K07258; EC 3.4.16.4]
  BTDUT50_09195: peptidase M15 [K07260; EC 3.4.17.14]
  BTDUT50_06870: stage V sporulation protein D [K08384]
  BTDUT50_06865: penicillin-binding protein [K08724]
  BTDUT50_09960: DoxX family protein [K16937; EC 1.8.5.2]
  BTDUT50_02255: monofunctional biosynthetic peptidoglycan transglycosylase [K21464; EC 2.4.99.28, 3.4.16.4]
  BTDUT50_11675: penicillin-binding protein [K21465]

Modules complete in this genome:
  Valine/isoleucine biosynthesis, pyruvate => valine / 2-oxobutanoate => isoleucine (M00019)
  Cysteine biosynthesis, serine => cysteine (M00021)
  Shikimate pathway, phosphoenolpyruvate + erythrose-4P => chorismate (M00022)
  Riboflavin biosynthesis, plants and bacteria, GTP => riboflavin/FMN/FAD (M00125)
  Tetrahydrofolate biosynthesis, GTP => THF (M00126)
  Histidine biosynthesis, PRPP => histidine (M00026)
  Ornithine biosynthesis, glutamate => ornithine (M00028)
  De novo purine biosynthesis, PRPP + glutamine => IMP (M00048)
  Adenine ribonucleotide biosynthesis, IMP => ADP,ATP (M00049)
  Guanine ribonucleotide biosynthesis, IMP => GDP,GTP (M00050)
  Pyrimidine ribonucleotide biosynthesis, UMP => UDP/UTP,CDP/CTP (M00052)
  Deoxyribonucleotide biosynthesis, ADP/GDP/CDP/UDP => dATP/dGTP/dCTP/dUTP (M00053)
  beta-Oxidation, acyl-CoA synthesis (M00086)
  Polyamine biosynthesis, arginine => agmatine => putrescine => spermidine (M00133)
  C1-unit interconversion, prokaryotes (M00140)
  Formaldehyde assimilation, ribulose monophosphate pathway (M00345)
  Histidine degradation, histidine => N-formiminoglutamate => glutamate (M00045)
  Citrate cycle, first carbon oxidation, oxaloacetate => 2-oxoglutarate (M00010)
  Citrate cycle, second carbon oxidation, 2-oxoglutarate => oxaloacetate (M00011)
  Glyoxylate cycle (M00012)
  Glycolysis, core module involving three-carbon compounds (M00002)
  Gluconeogenesis, oxaloacetate => fructose-6P (M00003)
  PRPP biosynthesis, ribose-5P => PRPP (M00005)
  Glycolysis (Embden-Meyerhof pathway), glucose => pyruvate (M00001)
  NAD biosynthesis, aspartate => quinolinate => NAD (M00115)
  Pantothenate biosynthesis, valine/L-aspartate => pantothenate (M00119)
  Lysine biosynthesis, acetyl-DAP pathway, aspartate => lysine (M00525)
  Pentose phosphate pathway, non-oxidative phase, fructose-6P => ribose-5P (M00007)
  Citrate cycle (TCA cycle, Krebs cycle) (M00009)
  Proline biosynthesis, glutamate => proline (M00015)
  Methionine biosynthesis, aspartate => homoserine => methionine (M00017)
  Threonine biosynthesis, aspartate => homoserine => threonine (M00018)
  Coenzyme A biosynthesis, pantothenate => CoA (M00120)
  Assimilatory sulfate reduction, sulfate => H2S (M00176)
  Cytochrome bc1 complex respiratory unit (M00151)
  Cytochrome c oxidase, prokaryotes (M00155)
  UDP-Glc biosynthesis, Glc => UDP-Glc (M00549)
  Glycine cleavage system (M00621)
  Isoleucine biosynthesis, threonine => 2-oxobutanoate => isoleucine (M00570)
  F-type ATPase, prokaryotes and chloroplasts (M00157)
  Phosphate acetyltransferase-acetate kinase pathway, acetyl-CoA => acetate (M00579)
  Leucine biosynthesis, 2-oxoisovalerate => 2-oxoisocaproate (M00432)
  Fatty acid biosynthesis, initiation (M00082)
  Fatty acid biosynthesis, elongation (M00083)
  Pyruvate oxidation, pyruvate => acetyl-CoA (M00307)
  Cysteine biosynthesis, methionine => cysteine (M00609)
  beta-Oxidation (M00087)
  Phosphatidylcholine (PC) biosynthesis, PE => PC (M00091)
  Phosphatidylethanolamine (PE) biosynthesis, PA => PS => PE (M00093)
  Arginine biosynthesis, ornithine => arginine (M00844)
  Siroheme biosynthesis, glutamyl-tRNA => siroheme (M00846)
  dTDP-L-Rha biosynthesis, Glc-1P => dTDP-L-Rha (M00793)
  Glycogen biosynthesis, glucose-1P => glycogen/starch (M00854)
  Lipoic acid biosynthesis, animals and bacteria, octanoyl-ACP => dihydrolipoyl-H => dihydrolipoyl-E2 (M00883)
  Molybdenum cofactor biosynthesis, GTP => molybdenum cofactor (M00880)
  Proline degradation, proline => glutamate (M00970)
  Proline metabolism (M00972)
  Heme biosynthesis, bacteria, glutamyl-tRNA => coproporphyrin III => heme (M00926)
  UDP-GlcNAc biosynthesis, prokaryotes, Fru-6P => UDP-GlcNAc (M00909)
  Pyridoxal phosphate biosynthesis, R5P + glyceraldehyde-3P + glutamine => pyridoxal-P (M00916)
  Thiamine salvage pathway, HMP/HET => TMP (M00899)
  UDP-MurNAc biosynthesis, Fru-6P => UDP-MurNAc (M00995)
  PreQ1 biosynthesis, GTP => 7-Aminomethyl-7-deazaguanine (M00988)
  UDP-GlcA/GalA biosynthesis, UDP-Glc => UDP-GlcA => UDP-GalA (M00999)
